Transport, extracellular in Enterococcus faecium 1231501 (part 2 of 2)
Subsystem of AGORA2 Enterococcus faecium 1231501, a genome-scale metabolic model of Enterococcus faecium 1231501, version 2.01. It holds 159 reactions and 199 genes.

78. Glycyl-L-proline transport via ABC system (GLYPROabc)
   ATP [cytosol] + Glycylproline [extracellular space] + Water [cytosol] -> ADP [cytosol] + Glycylproline [cytosol] + proton [cytosol] + hydrogenphosphate [cytosol]
   Genes: (EFRG_RS15575 or EFRG_RS14790 or EFRG_RS16865) or (EFRG_RS15585 or EFRG_RS14780) or (EFRG_RS14785 or EFRG_RS15570) or (EFRG_RS14770 or EFRG_RS16845 or EFRG_RS15590)

79. Glycyl-L-tyrosine transport via ABC system (GLYTYRabc)
   ATP [cytosol] + Glycyl-L-tyrosine [extracellular space] + Water [cytosol] -> ADP [cytosol] + Glycyl-L-tyrosine [cytosol] + proton [cytosol] + hydrogenphosphate [cytosol]
   Genes: (EFRG_RS14790 or EFRG_RS15575 or EFRG_RS16865) or (EFRG_RS15585 or EFRG_RS14780) or (EFRG_RS15570 or EFRG_RS14785) or (EFRG_RS14770 or EFRG_RS16845 or EFRG_RS15590)

80. Glycine Reversible Transport via Proton Symport (GLYt2r)
   Glycine [extracellular space] + proton [extracellular space] <-> Glycine [cytosol] + proton [cytosol]
   Genes: 565658.4.1242_7.peg or 565658.4.2012_7.peg or 565658.4.2492_7.peg

81. H2O Transport via Diffusion (H2Ot)
   Water [extracellular space] <-> Water [cytosol]

82. Heme transport via ABC system (HEMEti), EC 3.6.3.41
   ATP [cytosol] + Water [cytosol] + Protoheme [extracellular space] -> ADP [cytosol] + proton [cytosol] + Protoheme [cytosol] + hydrogenphosphate [cytosol]

83. Mercury (Hg+2) ABC transporter (HG2abc)
   ATP [cytosol] + Water [cytosol] + Hg2+ [cytosol] -> ADP [cytosol] + proton [cytosol] + Hg2+ [extracellular space] + hydrogenphosphate [cytosol]
   Genes: EFRG_RS17060 or EFRG_RS13735 or EFRG_RS08040 or EFRG_RS16955 or EFRG_RS08015 or EFRG_RS17050 or EFRG_RS10980 or EFRG_RS08045

84. Transport of L-Histidine by Y+ Transporter (HISCAT1)
   L-histidine [cytosol] <-> L-histidine [extracellular space]
   Genes: 565658.4.298_16.peg

85. Hypoxanthine Transport (HYXNt)
   Hypoxanthine [extracellular space] <-> Hypoxanthine [cytosol]
   Genes: EFRG_RS13765 or EFRG_RS18240

86. L-isoleucine reversible transport via proton symport (ILEt2r)
   proton [extracellular space] + L-isoleucine [extracellular space] <-> proton [cytosol] + L-isoleucine [cytosol]
   Genes: EFRG_RS07810 or EFRG_RS15805

87. Transport of L-Isoleucine  via Sodium Symport (ILEt4)
   L-isoleucine [extracellular space] + Sodium [extracellular space] -> L-isoleucine [cytosol] + Sodium [cytosol]
   Genes: 565658.4.2010_27.peg

88. Lactulose transport via proton symport (LACTLt)
   proton [extracellular space] + Lactulose [extracellular space] <-> proton [cytosol] + Lactulose [cytosol]

89. Lactose transport via PEP:Pyr PTS (LACpts), EC 2.8.3.1
   Lactose [extracellular space] + Phosphoenolpyruvate [cytosol] -> Lactose 6-phosphate [cytosol] + Pyruvate [cytosol]
   Genes: EFRG_RS19330 or EFRG_RS19335 or EFRG_RS19330

90. lactose transport via ABC system (import) (LCTSabc)
   ATP [cytosol] + Water [cytosol] + Lactose [extracellular space] -> ADP [cytosol] + proton [cytosol] + Lactose [cytosol] + hydrogenphosphate [cytosol]
   Genes: unknown gene and EFRG_RS06215 and unknown gene

91. L-leucine reversible transport via proton symport (LEUt2r)
   proton [extracellular space] + L-leucine [extracellular space] <-> proton [cytosol] + L-leucine [cytosol]
   Genes: EFRG_RS07810 or EFRG_RS15805

92. Transport of L-Leucine via Sodium Symport (LEUt4)
   L-leucine [extracellular space] + Sodium [extracellular space] -> L-leucine [cytosol] + Sodium [cytosol]
   Genes: 565658.4.2010_27.peg

93. L-lysine reversible transport via proton symport (LYSt2r)
   proton [extracellular space] + L-lysine [extracellular space] <-> proton [cytosol] + L-lysine [cytosol]
   Genes: 565658.4.2013_25.peg or 565658.4.2014_23_24.peg or 565658.4.2014_23_24.peg

94. L-Lactate Reversible Transport via Proton Symport (L_LACt2r)
   proton [extracellular space] + L-lactate [extracellular space] <-> proton [cytosol] + L-lactate [cytosol]

95. maltohexaose transport via ABC system (MALTHXabc)
   ATP [cytosol] + Water [cytosol] + Maltohexaose [extracellular space] -> ADP [cytosol] + proton [cytosol] + Maltohexaose [cytosol] + hydrogenphosphate [cytosol]
   Genes: EFRG_RS10120 or (EFRG_RS10125 or EFRG_RS14465) or EFRG_RS10115

96. Maltotriose transport via ABC system (MALTTRabc), EC 3.6.3
   ATP [cytosol] + Water [cytosol] + maltotriose [extracellular space] -> ADP [cytosol] + proton [cytosol] + maltotriose [cytosol] + hydrogenphosphate [cytosol]
   Genes: unknown gene and EFRG_RS10115 and (EFRG_RS14465 or EFRG_RS10125) and EFRG_RS10120

97. maltose transport via ABC system (MALTabc), EC 3.6.3.19
   ATP [cytosol] + Water [cytosol] + Maltose [extracellular space] -> ADP [cytosol] + proton [cytosol] + Maltose [cytosol] + hydrogenphosphate [cytosol]
   Genes: (EFRG_RS18930 and EFRG_RS18925 and EFRG_RS18935) or EFRG_RS14840 or (unknown gene and EFRG_RS06215 and unknown gene) or (EFRG_RS10115 and EFRG_RS10120 and (EFRG_RS10125 or EFRG_RS14465))

98. maltose transport via PEP:Pyr PTS (MALTpts)
   Maltose [extracellular space] + Phosphoenolpyruvate [cytosol] -> Maltose 6-phosphate [cytosol] + Pyruvate [cytosol]
   Genes: EFRG_RS18450 and unknown gene and EFRG_RS18450 and EFRG_RS13595

99. mannotriose transport via ABC transporter (MANTRabc)
   ATP [cytosol] + Water [cytosol] + mannotriose (beta-1,4) [extracellular space] -> ADP [cytosol] + proton [cytosol] + mannotriose (beta-1,4) [cytosol] + hydrogenphosphate [cytosol]

100. mannose transport via ABC transporter (MANabc)
   ATP [cytosol] + Water [cytosol] + D-Mannose [extracellular space] -> ADP [cytosol] + proton [cytosol] + D-Mannose [cytosol] + hydrogenphosphate [cytosol]

101. D-mannose transport via PEP:Pyr PTS (MANpts)
   D-Mannose [extracellular space] + Phosphoenolpyruvate [cytosol] -> D-Mannose 6-phosphate [cytosol] + Pyruvate [cytosol]
   Genes: (EFRG_RS17935 or EFRG_RS13065 or EFRG_RS14890 or EFRG_RS12010) or (EFRG_RS13595 and (EFRG_RS12015 or EFRG_RS17930 or EFRG_RS14885 or EFRG_RS13060) and (EFRG_RS17920 or EFRG_RS14875 or EFRG_RS13055) and unknown gene and (EFRG_RS13055 or EFRG_RS13050 or EFRG_RS14880 or EFRG_RS17925))

102. L-methionyl-L-alanine transport via ABC system (METALAabc)
   ATP [cytosol] + Water [cytosol] + L-methionyl-L-alanine [extracellular space] -> ADP [cytosol] + proton [cytosol] + L-methionyl-L-alanine [cytosol] + hydrogenphosphate [cytosol]
   Genes: (EFRG_RS15575 or EFRG_RS14790 or EFRG_RS16865) or (EFRG_RS15585 or EFRG_RS14780) or (EFRG_RS15570 or EFRG_RS14785) or (EFRG_RS16845 or EFRG_RS14770 or EFRG_RS15590)

103. D-methionine transport via ABC system (METDabc)
   ATP [cytosol] + Water [cytosol] + D-Methionine [extracellular space] -> ADP [cytosol] + proton [cytosol] + D-Methionine [cytosol] + hydrogenphosphate [cytosol]
   Genes: (EFRG_RS06705 or EFRG_RS16840 or EFRG_RS06425 or E6A31_RS02460 [WP_002287678.1] or WP_002306089.1) and (EFRG_RS06700 or EFRG_RS06420) and unknown gene

104. L-methionine S-oxide transport via ABC system (METSOX1abc)
   ATP [cytosol] + Water [cytosol] + L-Methionine Sulfoxide [extracellular space] -> ADP [cytosol] + proton [cytosol] + L-Methionine Sulfoxide [cytosol] + hydrogenphosphate [cytosol]
   Genes: (WP_002306089.1 or EFRG_RS06705 or EFRG_RS16840 or EFRG_RS06425 or E6A31_RS02460 [WP_002287678.1]) and (EFRG_RS06420 or EFRG_RS06700) and unknown gene

105. L-methionine R-oxide transport via ABC system (METSOX2abc)
   ATP [cytosol] + Water [cytosol] + L-methionine-R-sulfoxide [extracellular space] -> ADP [cytosol] + proton [cytosol] + L-methionine-R-sulfoxide [cytosol] + hydrogenphosphate [cytosol]
   Genes: (EFRG_RS06420 or EFRG_RS06700) and unknown gene and (WP_002306089.1 or E6A31_RS02460 [WP_002287678.1] or EFRG_RS06425 or EFRG_RS06705 or EFRG_RS16840)

106. L-methionine transport via ABC system (METabc)
   ATP [cytosol] + Water [cytosol] + L-methionine [extracellular space] -> ADP [cytosol] + proton [cytosol] + L-methionine [cytosol] + hydrogenphosphate [cytosol]
   Genes: 565658.4.1181_23.peg or 565658.4.1182_24.peg or 565658.4.1183_25.peg or 565658.4.1236_23.peg or 565658.4.1237_24.peg or 565658.4.1238_25.peg or 565658.4.2092_25.peg or 565658.4.2389_23.peg

107. Menaquinone Secretion/ Uptake (Menaquinone 8) (MK8t)
   Menaquinone 8 [cytosol] <-> Menaquinone 8 [extracellular space]

108. mannitol transport via PEP:Pyr PTS (MNLpts)
   D-Mannitol [extracellular space] + Phosphoenolpyruvate [cytosol] -> D-Mannitol 1-phosphate [cytosol] + Pyruvate [cytosol]
   Genes: unknown gene and (EFRG_RS14595 or EFRG_RS18180 or EFRG_RS14615 or EFRG_RS19115 or EFRG_RS17990) and EFRG_RS13595 and (EFRG_RS14585 or EFRG_RS14610) and (EFRG_RS14610 or EFRG_RS14585)

109. manganese transport via ABC system (MNabc), EC 3.6.3.35
   ATP [cytosol] + Water [cytosol] + Mn2+ [extracellular space] -> ADP [cytosol] + proton [cytosol] + Mn2+ [cytosol] + hydrogenphosphate [cytosol]
   Genes: EFRG_RS06095 and EFRG_RS06100 and unknown gene and EFRG_RS06090

110. manganese transport in via proton symport (MNt2)
   proton [extracellular space] + Mn2+ [extracellular space] -> proton [cytosol] + Mn2+ [cytosol]
   Genes: EFRG_RS16375 or EFRG_RS07730

111. Menaquinone 7 secretion (MQN7te)
   Menaquinone 7 [cytosol] -> Menaquinone 7 [extracellular space]

112. Nicotinic acid transport in via ABC transporter (NACabc)
   ATP [cytosol] + Water [cytosol] + Nicotinate [extracellular space] -> ADP [cytosol] + proton [cytosol] + Nicotinate [cytosol] + hydrogenphosphate [cytosol]
   Genes: 565658.4.1625.peg

113. Sodium Proton Antiporter (H:Na Is 1:1) (NAt3_1)
   proton [extracellular space] + Sodium [cytosol] <-> proton [cytosol] + Sodium [extracellular space]
   Genes: (EFRG_RS11600 or EFRG_RS10035) or ((WP_002306091.1 or nhaC [WP_002286385.1]) and (EFRG_RS10035 or EFRG_RS11600))

114. Transport of Ammonium ion (NH4tb), EC 3.2.1.18
   Ammonium [extracellular space] <-> Ammonium [cytosol]

115. O2 transport in via diffusion (O2t5i)
   O2 [extracellular space] -> O2 [cytosol]

116. Lead (Pb+2) ABC transporter (PBt)
   ATP [cytosol] + Water [cytosol] + Lead [cytosol] -> ADP [cytosol] + proton [cytosol] + Lead [extracellular space] + hydrogenphosphate [cytosol]
   Genes: EFRG_RS08040 or EFRG_RS13735 or EFRG_RS17060 or EFRG_RS08045 or EFRG_RS10980 or EFRG_RS17050 or EFRG_RS08015 or EFRG_RS16955

117. phosphate transport via ABC system (PIabc), EC 3.6.3.27
   ATP [cytosol] + Water [cytosol] + hydrogenphosphate [extracellular space] -> ADP [cytosol] + proton [cytosol] + 2 hydrogenphosphate [cytosol]
   Genes: EFRG_RS07630 and EFRG_RS07625 and (EFRG_RS07620 or EFRG_RS08090) and (EFRG_RS07635 or EFRG_RS07640)

118. Pantothenate transport via ECF transporter (PNTOabc)
   ATP [cytosol] + Water [cytosol] + (R)-Pantothenate [extracellular space] -> ADP [cytosol] + proton [cytosol] + hydrogenphosphate [cytosol] + (R)-Pantothenate [cytosol]
   Genes: 565658.4.28.peg or 565658.4.793.peg

119. L-proline transport via ABC system (PROabc)
   ATP [cytosol] + Water [cytosol] + L-proline [extracellular space] -> ADP [cytosol] + proton [cytosol] + hydrogenphosphate [cytosol] + L-proline [cytosol]
   Genes: EFRG_RS11400 or EFRG_RS11405

120. Putrescine-ABC transport (PTRCabc), EC 3.6.3.31
   ATP [cytosol] + Water [cytosol] + Putrescine [extracellular space] -> ADP [cytosol] + proton [cytosol] + hydrogenphosphate [cytosol] + Putrescine [cytosol]
   Genes: unknown gene and EFRG_RS06955 and unknown gene and EFRG_RS06950 and EFRG_RS06945 and EFRG_RS06960 and unknown gene

121. Pyridoxine transport via ECF transporter (PYDXNabc)
   ATP [cytosol] + Water [cytosol] + Pyridoxine [extracellular space] -> ADP [cytosol] + proton [cytosol] + hydrogenphosphate [cytosol] + Pyridoxine [cytosol]
   Genes: 565658.4.734_18.peg

122. Ubiquinone-8 uptake via ABC transporter (Q8abc)
   ATP [cytosol] + Water [cytosol] + Ubiquinone-8 [extracellular space] -> ADP [cytosol] + proton [cytosol] + hydrogenphosphate [cytosol] + Ubiquinone-8 [cytosol]

123. riboflavin transport in via proton symport reversible (RIBFLVt2r)
   proton [extracellular space] + Riboflavin [extracellular space] <-> proton [cytosol] + Riboflavin [cytosol]
   Genes: EFRG_RS11700

124. salicin transport via PEP:Pyr PTS (SALCpts)
   Phosphoenolpyruvate [cytosol] + Salicin [extracellular space] -> Pyruvate [cytosol] + Salicin 6-phosphate [cytosol]
   Genes: EFRG_RS13595 and (EFRG_RS07755 or EFRG_RS18260 or EFRG_RS06550) and (EFRG_RS07755 or EFRG_RS06550 or EFRG_RS18260) and unknown gene and (EFRG_RS07755 or EFRG_RS18260 or EFRG_RS06550)

125. D sorbitol transport via PEPPyr PTS (SBTpts)
   Phosphoenolpyruvate [cytosol] + D-glucitol [extracellular space] -> Pyruvate [cytosol] + D-Sorbitol 6-phosphate [cytosol]
   Genes: EFRG_RS13595 and EFRG_RS17670 and unknown gene and (EFRG_RS14535 or EFRG_RS17655) and EFRG_RS17665

126. L-serine reversible transport via proton symport (SERt2r)
   proton [extracellular space] + L-serine [extracellular space] <-> proton [cytosol] + L-serine [cytosol]
   Genes: EFRG_RS18115 or EFRG_RS15815

127. Siroheme transport via ABC system (SHEMEabc)
   ATP [cytosol] + Water [cytosol] + Siroheme [extracellular space] -> ADP [cytosol] + proton [cytosol] + hydrogenphosphate [cytosol] + Siroheme [cytosol]

128. sulfate transport in via proton symport (SO4t2)
   proton [extracellular space] + sulfate [extracellular space] <-> proton [cytosol] + sulfate [cytosol]
   Genes: EFRG_RS12725

129. spermidine transport via ABC system (SPMDabc), EC 3.6.3.31
   ATP [cytosol] + Water [cytosol] + Spermidine [extracellular space] -> ADP [cytosol] + proton [cytosol] + hydrogenphosphate [cytosol] + Spermidine [cytosol]
   Genes: EFRG_RS06960 and unknown genes and EFRG_RS06950 and EFRG_RS06945 and unknown gene and EFRG_RS06955

130. stachyose transport via ABC system (import) (STYSabc)
   ATP [cytosol] + Water [cytosol] + Stachyose [extracellular space] -> ADP [cytosol] + proton [cytosol] + hydrogenphosphate [cytosol] + Stachyose [cytosol]

131. succinate transport via proton symport (SUCCt2r)
   proton [extracellular space] + Succinate [extracellular space] <-> proton [cytosol] + Succinate [cytosol]

132. sucrose transport via PEP:Pyr PTS (SUCpts), EC 2.7.1.69
   Phosphoenolpyruvate [cytosol] + Sucrose [extracellular space] -> Pyruvate [cytosol] + Sucrose 6-phosphate [cytosol]
   Genes: unknown gene and EFRG_RS13595 and unknown genes

133. thiamine transport via ABC system (THMabc)
   ATP [cytosol] + Water [cytosol] + Thiamin [extracellular space] -> ADP [cytosol] + proton [cytosol] + hydrogenphosphate [cytosol] + Thiamin [cytosol]
   Genes: 565658.4.958_25.peg or 565658.4.959_23.peg or 565658.4.960_24.peg

134. L-threonine reversible transport via proton symport (THRt2r)
   proton [extracellular space] + L-threonine [extracellular space] <-> proton [cytosol] + L-threonine [cytosol]

135. trehalose transport via PEP:Pyr PTS (TREpts), EC 2.7.1.69
   Phosphoenolpyruvate [cytosol] + Trehalose [extracellular space] -> Pyruvate [cytosol] + alpha,alpha-Trehalose 6-phosphate [cytosol]
   Genes: unknown gene and EFRG_RS15765 and EFRG_RS13595 and EFRG_RS15765

136. L-tryptophan reversible transport via proton symport (TRPt2r)
   proton [extracellular space] + L-tryptophan [extracellular space] <-> proton [cytosol] + L-tryptophan [cytosol]

137. Tyramine transport in via proton symport reversible (TYMt2r)
   proton [extracellular space] + Tyramine [extracellular space] <-> proton [cytosol] + Tyramine [cytosol]

138. L-tyrosine reversible transport via proton symport (TYRt2r)
   proton [extracellular space] + L-tyrosine [extracellular space] <-> proton [cytosol] + L-tyrosine [cytosol]
   Genes: 565658.4.2491.peg or 565658.4.2556.peg

139. uracil transport in via proton symport (URAt2)
   proton [extracellular space] + uracil [extracellular space] -> proton [cytosol] + uracil [cytosol]
   Genes: EFRG_RS10510

140. L-valine reversible transport via proton symport (VALt2r)
   proton [extracellular space] + L-valine [extracellular space] <-> proton [cytosol] + L-valine [cytosol]
   Genes: EFRG_RS15805 or EFRG_RS07810

141. L-Valine Transport in via Sodium Symport (VALt4)
   Sodium [extracellular space] + L-valine [extracellular space] -> Sodium [cytosol] + L-valine [cytosol]
   Genes: 565658.4.2010_27.peg

142. xanthine transport in via proton symport (XANt2)
   proton [extracellular space] + Xanthine [extracellular space] -> proton [cytosol] + Xanthine [cytosol]
   Genes: 565658.4.928.peg

143. D-Xylose Reversible Transport (XYLt)
   aldehydo-D-xylose [extracellular space] <-> aldehydo-D-xylose [cytosol]
   Genes: EFRG_RS14490

144. Major Facilitator(MFS) TCDB:2.A.1.14.6 (r2137)
   Chloride [extracellular space] <-> Chloride [cytosol]
   Genes: EFRG_RS07945

145. 7-Aminoclonazepam transport, reversible, hypothetical reaction (t7ACZP)
   7-Aminoclonazepam [extracellular space] <-> 7-Aminoclonazepam [cytosol]

146. 7-Amino Nitrozepam transport, reversible, hypothetical reaction (tANZP)
   7-Amino Nitrozepam [extracellular space] <-> 7-Amino Nitrozepam [cytosol]

147. Chloramphenicol transport, reversible, hypothetical reaction (tCAP)
   Chloramphenicol [extracellular space] <-> Chloramphenicol [cytosol]

148. Clonazepam transport, reversible, hypothetical reaction (tCZP)
   Clonazepam [extracellular space] <-> Clonazepam [cytosol]

149. Transport of 1,4-Dihydroxy-2-naphthoate, hypothetical reaction (tDHNA)
   1,4-Dihydroxy-2-naphthoate [extracellular space] <-> 1,4-Dihydroxy-2-naphthoate [cytosol]

150. Nitrosochloramphenicol transport, reversible, hypothetical reaction (tNCAP)
   Nitrosochloramphenicol [extracellular space] <-> Nitrosochloramphenicol [cytosol]

151. Nitrazepam transport, reversible, hypothetical reaction (tNZP)
   Nitrazepam, Benzalin, Neozepam [extracellular space] <-> Nitrazepam, Benzalin, Neozepam [cytosol]

152. Copper transport via ABC system (Cuabc), EC 3.6.3.4
   ATP [cytosol] + Cu2+ [extracellular space] + Water [cytosol] -> ADP [cytosol] + Cu2+ [cytosol] + proton [cytosol] + hydrogenphosphate [cytosol]
   Genes: EFRG_RS17060 or EFRG_RS13735 or WP_002331527.1 or EFRG_RS16935 or EFRG_RS08040 or EFRG_RS08015 or EFRG_RS16955 or EFRG_RS17050 or EFRG_RS08045 or EFRG_RS10980

153. Copper export via ATPase (Cut1), EC 3.6.3, 3.6.3.4
   ATP [cytosol] + Cu2+ [cytosol] + Water [cytosol] -> ADP [cytosol] + Cu2+ [extracellular space] + proton [cytosol] + hydrogenphosphate [cytosol]
   Genes: EFRG_RS13735 or EFRG_RS17060 or EFRG_RS08040 or EFRG_RS16935 or WP_002331527.1 or EFRG_RS17050 or EFRG_RS16955 or EFRG_RS08015 or EFRG_RS10980 or EFRG_RS08045

154. Folate Transport by ABCa11 (FOLABCCte)
   ATP [cytosol] + Folate [cytosol] + Water [cytosol] -> ADP [cytosol] + Folate [extracellular space] + proton [cytosol] + hydrogenphosphate [cytosol]
   Genes: 565658.4.1628_25.peg or 565658.4.1950_27.peg or 565658.4.1951_27.peg or 565658.4.1952_26.peg or 565658.4.991_25.peg

155. Folate Transport via Proton Symport (FOLt)
   Folate [extracellular space] + proton [extracellular space] <-> Folate [cytosol] + proton [cytosol]

156. magnesium transport via ABC system (MG2abc), EC 3.6.3.2
   ATP [cytosol] + Water [cytosol] + magnesium [extracellular space] -> ADP [cytosol] + proton [cytosol] + magnesium [cytosol] + hydrogenphosphate [cytosol]

157. magnesium transport in/out via permease (no H+) (MGt5)
   magnesium [cytosol] <-> magnesium [extracellular space]
   Genes: (WP_002294163.1 or E6A31_RS03450 [WP_002286649.1] or mgtE [WP_002294561.1]) or (EFRG_RS19385 or EFRG_RS13135)

158. D-ribose transport out via ABC system (RIBABCte)
   ATP [cytosol] + Water [cytosol] + D-ribose [cytosol] -> ADP [cytosol] + proton [cytosol] + hydrogenphosphate [cytosol] + D-ribose [extracellular space]
   Genes: unknown gene and EFRG_RS18605 and unknown genes

159. D-ribose transport via ABC system (RIBabc), EC 3.6.3.17
   ATP [cytosol] + Water [cytosol] + D-ribose [extracellular space] -> ADP [cytosol] + proton [cytosol] + hydrogenphosphate [cytosol] + D-ribose [cytosol]
   Genes: unknown genes and EFRG_RS18605 and unknown gene